One subsystem of AGORA2 Escherichia coli LCT EC106, a genome-scale metabolic model of Escherichia coli LCT EC106, version 2.01: 8 reactions and 18 genes.

1. N-acetylglutamate synthase, EC 2.3.1.1
   Acetyl-CoA + L-glutamate → N-acetyl-L-glutamate(2-) + CoA + H+  (cytosol)
   Genes: 1163386.3.799_1.peg

2. Acetylornithine deacetylase, reversible, EC 3.5.1.14, 3.5.1.16
   N(2)-acetyl-L-ornithine + H2O ⇌ Acetate + Ornithine  (cytosol)
   Genes: 1163386.3.1642_10.peg or 1163386.3.2731_8.peg or 1163386.3.610_14.peg

3. Glycine Amidinotransferase, Cytosolic, EC 2.1.4.1
   L-arginine + Glycine ⇌ guanidinoacetic acid + Ornithine  (cytosol)
   Genes: UW5_RS0118260 or UW5_RS0119615 or UW5_RS0113815 or UW5_RS0103775

4. ornithine carbamoyltransferase, EC 2.1.3.3
   Carbamoyl phosphate + Ornithine ⇌ L-citrulline + H+ + phosphate  (cytosol)
   Genes: 1163386.3.2285_21.peg or 1163386.3.2290_21.peg

5. Ornithine Decarboxylase, EC 4.1.1.17
   H+ + Ornithine → CO2 + Putrescine  (cytosol)
   Genes: (WP_000839820.1 or UW5_RS0106050 or UW5_RS0118995 or WP_001524296.1) or (UW5_RS0105500 or WP_001120722.1)

6. Spermidine Synthase, EC 2.5.1.16
   S-Adenosylmethioninamine + Putrescine → 5-Methylthioadenosine + H+ + Spermidine  (cytosol)
   Genes: UW5_RS0114400

7. N-acetyl-g-glutamyl-phosphate reductase, EC 1.2.1.38
   2-acetamido-5-oxopentanoate + NADP+ + phosphate ⇌ N-acetyl-L-gamma-glutamyl phosphate(3-) + H+ + NADPH  (cytosol)
   Genes: 1163386.3.3393_5.peg

8. L-Glutamate 5-Semialdehyde Dehydratase (Spontaneous)
   L-Glutamate 5-semialdehyde → 1-Pyrroline-5-carboxylate + H2O + H+  (cytosol)

Genes: 1163386.3.799_1.peg, 1163386.3.1642_10.peg, 1163386.3.2731_8.peg, 1163386.3.610_14.peg, 1163386.3.3393_5.peg, UW5_RS0118260, UW5_RS0119615, UW5_RS0113815, UW5_RS0103775, 1163386.3.2285_21.peg, 1163386.3.2290_21.peg, WP_000839820.1, UW5_RS0106050, UW5_RS0118995, WP_001524296.1, UW5_RS0105500, WP_001120722.1, UW5_RS0114400

Subsystem: Urea cycle